One subsystem of Gut microbiome atlas model msp_0065, a genome-scale metabolic model of [Ruminococcus] sp. CAG:17 / Blautia sp. 2789STDY5608880 (metagenomic species pangenome msp_0065): 12 reactions.
The model file names no subsystems; reactions are grouped by the subsystem or pathway that their identifiers have in BiGG, VMH, KEGG or MetaCyc, so a group may be only a fragment of its pathway.

reaction | equation | compartment | EC | gene rule | PMID
sn-Glycero-3-phosphocholine glycerophosphohydrolase | H2O + Glycerophosphocholine -> Glycerol-3-phosphate + Choline | cytosol | 3.1.4.2, 3.1.4.46 | - | -
sn-Glycerol-3-phosphate:(acceptor) 2-oxidoreductase | FAD + Glycerol-3-phosphate <-> Glycerone-phosphate + FADH2 | cytosol | 1.1.99.5 | - | -
sn-Glycerol-3-phosphate:NAD+ 2-oxidoreductase | NADH + H+ + Glycerone-phosphate -> NAD + Glycerol-3-phosphate | cytosol | 1.1.1.8, 1.1.1.94, 1.1.1.261 | - | -
CTP:sn-glycerol-3-phosphate cytidylyltransferase | CTP + Glycerol-3-phosphate <-> PPi + CDPglycerol | cytosol | 2.7.7.39 | - | -
CDPdiacylglycerol:sn-glycerol-3-phosphate 3-phosphatidyltransferase | Glycerol-3-phosphate + CDP-diacylglycerol -> CMP + Phosphatidylglycerophosphate | cytosol | 2.7.8.5 | - | -
Phosphatidylglycerophosphate phosphohydrolase | H2O + Phosphatidylglycerophosphate -> Phosphate + H+ + Phosphatidylglycerol | cytosol | 3.1.3.27 | - | -
cardiolipin synthase | 2 Phosphatidylglycerol <-> Glycerol + Cardiolipin | cytosol | 2.7.8.- | - | -
sn-Glycerol-3-phosphate:NADP+ 2-oxidoreductase | NADPH + H+ + Glycerone-phosphate -> NADP + Glycerol-3-phosphate | cytosol | 1.1.1.261, 1.1.1.94 | - | -
sn-Glycero-3-phosphoethanolamine glycerophosphohydrolase | H2O + Glycerophosphoethanolamine -> Glycerol-3-phosphate + Aminoethanol | cytosol | 3.1.4.2, 3.1.4.46 | - | -
CTP:choline-phosphate cytidylyltransferase | CTP + Phosphocholine <-> PPi + CDPcholine | cytosol | 2.7.7.15 | - | -
CTP:phosphatidate cytidyltransferase | CTP + 1,2-diacyl-sn-glycerol 3-phosphate <-> PPi + CDP-diacylglycerol | cytosol | 2.7.7.41 | - | -
Phsophatidyl-L-serine carboxy-lyase | H+ + ps_BS -> CO2 + Phosphatidylethanolamine | cytosol | 4.1.1.65 | - | -

Subsystem: Glycerophospholipid metabolism